Generic genome-scale metabolic model of Homo sapiens (QuantitativeBiology/ai-hackathon-humangem): Bile acid biosynthesis (part 1 of 2)
Organism: Homo sapiens
233 reactions and 87 genes.

1. Cytochrome P450, Family 46, Subfamily A, Polypeptide 1, EC 1.14.14.25
   cholesterol + H+ + NADPH + O2 → 24-hydroxycholesterol + H2O + NADP+  (endoplasmic reticulum)
   Genes: CYP46A1

2. Oxysterol 7-Alpha-Hydroxylase, EC 1.14.15.15
   24-hydroxycholesterol + H+ + NADPH + O2 → cholest-5-ene-3beta,7alpha,24(S)-triol + H2O + NADP+  (endoplasmic reticulum)
   Genes: CYP39A1

3. Oxysterol 7Alpha-Hydroxylase, EC 1.14.14.29
   26-hydroxycholesterol + H+ + NADPH + O2 → cholest-5-ene-3beta,7alpha,27-triol + H2O + NADP+  (endoplasmic reticulum)
   Genes: CYP7B1

4. cytochrome P450 (cholesterol), EC 1.14.14.23
   cholesterol + H+ + NADPH + O2 → 7alpha-hydroxycholesterol + H2O + NADP+  (endoplasmic reticulum)
   Genes: CYP7A1
   Evidence: PMID 1591235, 2106520, 7288293

5. 7alpha-Hydroxycholesterol:NAD+ 3-oxidoreductase, EC 1.1.1.181
   7alpha-hydroxycholesterol + NAD+ → 7alpha-hydroxycholest-4-en-3-one + H+ + NADH  (endoplasmic reticulum)
   Genes: HSD3B7

6. cytochrome P450, EC 1.14.14.139
   7alpha-hydroxycholest-4-en-3-one + H+ + NADPH + O2 → 7alpha,12alpha-dihydroxycholest-4-en-3-one + H2O + NADP+  (endoplasmic reticulum)
   Genes: CYP8B1
   Evidence: PMID 1591235, 6806291

7. cytochrome P450 (7alpha-hydroxycholest-4-en-3-one), EC 1.14.14.139
   7alpha-hydroxycholest-4-en-3-one + H+ + NADH + O2 → 7alpha,12alpha-dihydroxycholest-4-en-3-one + H2O + NAD+  (endoplasmic reticulum)
   Genes: CYP8B1

8. Cholest-5-ene-3beta,7alpha-diol:NAD+ 3-oxidoreductase, EC 1.1.1.181
   7alpha-hydroxycholesterol + NADP+ → 7alpha-hydroxycholest-4-en-3-one + H+ + NADPH  (endoplasmic reticulum)
   Genes: HSD3B7
   Evidence: PMID 12679481

9. 7alpha-Hydroxy-5beta-cholestan-3-one:NADP+ delta4-oxidoreductase, EC 1.3.1.3, 1.3.99.6
   7alpha,12alpha-dihydroxycholest-4-en-3-one + H+ + NADPH → 7alpha,12alpha-dihydroxy-5beta-cholestan-3-one + NADP+  (cytosol)
   Genes: AKR1D1
   Evidence: PMID 7508385

10. aldo-keto reductase, EC 1.1.1.50
   7alpha,12alpha-dihydroxy-5beta-cholestan-3-one + H+ + NADH → 5beta-cholestan-3alpha,7alpha,12alpha-triol + NAD+  (cytosol)
   Genes: AKR1C4
   Evidence: PMID 1591235, 3459552

11. Quinine 3-Monooxygenase, EC 1.14.14.55
   5beta-cholestan-3alpha,7alpha,12alpha-triol + H+ + NADPH + O2 → 5beta-cholestane-3alpha,7alpha,12alpha,25-tetrol + H2O + NADP+  (cytosol)
   Evidence: PMID 10706592, 11454857, 9931427

12. Quinine 3-Monooxygenase, EC 1.14.14.55
   5beta-cholestane-3alpha,7alpha,12alpha,25-tetrol + H+ + NADPH + O2 → 5beta-cholestane-3alpha,7alpha,12alpha,23,25-pentol + H2O + NADP+  (cytosol)
   Evidence: PMID 10706592, 11454857, 9931427

13. Quinine 3-Monooxygenase, EC 1.14.14.55
   5beta-cholestane-3alpha,7alpha,12alpha,25-tetrol + H+ + NADPH + O2 → 5beta-cholestane-3alpha,7alpha,12alpha,24r,25-pentol + H2O + NADP+  (cytosol)
   Evidence: PMID 10706592, 11454857, 9931427

14. Quinine 3-Monooxygenase, EC 1.14.14.55
   5beta-cholestane-3alpha,7alpha,12alpha,25-tetrol + H+ + NADPH + O2 → 5beta-cholestane-3alpha,7alpha,12alpha,25,27-pentol + H2O + NADP+  (cytosol)
   Evidence: PMID 10706592, 11454857, 9931427

15. aldo-keto reductase, EC 1.1.1.50, 1.1.1.213
   7alpha,12alpha-dihydroxy-5beta-cholestan-3-one + H+ + NADPH → 5beta-cholestan-3alpha,7alpha,12alpha-triol + NADP+  (cytosol)
   Genes: AKR1C2 or AKR1C1 or AKR1C3 or AKR1C4
   Evidence: PMID 1591235, 3459552

16. cytochrome P450 (5beta-cholestan-3alpha,7alpha,12alpha-triol), EC 1.14.15.15
   5beta-cholestan-3alpha,7alpha,12alpha-triol + H+ + NADPH + O2 → 5beta-cholestane-3alpha,7alpha,12alpha,26-tetrol + H2O + NADP+  (mitochondria)
   Genes: CYP27A1
   Evidence: PMID 1708392, 2019602, 9660774

17. cytochrome P450 (5beta-cholestane-3alpha,7alpha,12alpha,26-tetrol), EC 1.14.15.15
   5beta-cholestane-3alpha,7alpha,12alpha,26-tetrol + H+ + NADPH + O2 → (25R)-3alpha,7alpha,12alpha-trihydroxy-5beta-cholestan-26-al + 2 H2O + NADP+  (mitochondria)
   Genes: CYP27A1
   Evidence: PMID 1708392, 9660774

18. cytochrome P450 (3alpha,7alpha,12alpha-trihydroxy-5beta-cholestan-26-al), EC 1.14.15.15
   (25R)-3alpha,7alpha,12alpha-trihydroxy-5beta-cholestan-26-al + NADPH + O2 → 3alpha,7alpha,12alpha-trihydroxy-5beta-cholestanate + H2O + NADP+  (mitochondria)
   Genes: CYP27A1
   Evidence: PMID 1708392, 9660774

19. Aldehyde Dehydrogenase (NAD+), EC 1.2.1.3
   3alpha,7alpha,12alpha-trihydroxy-5beta-cholestanate + 2 H+ + NADH → (25R)-3alpha,7alpha,12alpha-trihydroxy-5beta-cholestan-26-al + H2O + NAD+  (mitochondria)
   Genes: ALDH2 or ALDH1B1 or ALDH7A1
   Evidence: PMID 1591235

20. cytochrome P450 (3alpha,7alpha,12alpha-trihydroxy-5beta-cholestan-27-al), EC 1.14.15.15
   (25R)-3alpha,7alpha,12alpha-trihydroxy-5beta-cholestan-26-al + H2O ⇌ 5beta-cholestane-3alpha,7alpha,12alpha,27,27-pentaol  (mitochondria)
   Genes: CYP27A1
   Evidence: PMID 9210654, 9660774

21. cytochrome P450 (5beta-cholestane-3alpha,7alpha,12alpha,27-tetraol), EC 1.14.13.-
   5beta-cholestane-3alpha,7alpha,12alpha,26-tetrol + H+ + NADPH + O2 → 5beta-cholestane-3alpha,7alpha,12alpha,27,27-pentaol + H2O + NADP+  (mitochondria)
   Genes: CYP2E1 or CYP27A1
   Evidence: PMID 9210654, 9660774

22. 3alpha,7alpha,12alpha-trihydroxy-5beta-cholestanoate:CoA ligase (AMP-forming), EC 6.2.1.7
   3alpha,7alpha,12alpha-trihydroxy-5beta-cholestanate + ATP + CoA → 25(R)THCA-CoA + AMP + PPi  (endoplasmic reticulum)
   Genes: SLC27A5 or SLC27A2
   Evidence: PMID 10198260, 3183523, 8301225

23. alpha-methylacyl-CoA racemase, EC 5.1.99.4
   25(R)THCA-CoA → 25(S)THCA-CoA  (endoplasmic reticulum)
   Genes: AMACR

24. 3alpha,7alpha,12alpha-trihydroxy-5beta-cholestanoate:CoA ligase (AMP-forming), EC 6.2.1.7
   3alpha,7alpha,12alpha-trihydroxy-5beta-cholestanate + ATP + CoA → 25(R)THCA-CoA + AMP + PPi  (peroxisome)
   Genes: SLC27A5 or SLC27A2

25. 3alpha,7alpha,12alpha-trihydroxy-5beta-cholestan-26-oyl-CoA 25-epimerase, EC 5.1.99.4
   25(R)THCA-CoA → 25(S)THCA-CoA  (peroxisome)
   Genes: AMACR
   Evidence: PMID 11864182, 11060344, 10709654, 11060344, 11060344

26. acyl-CoA oxidase (25(S)THCA-CoA), EC 1.3.3.6, 1.17.99.-
   25(S)THCA-CoA + FADH2 + O2 → 3alpha,7alpha,12alpha-trihydroxy-5beta-cholest-24-enoyl-CoA + FAD + 2 H2O  (peroxisome)
   Genes: ACOX3 or ACOX1
   Evidence: PMID 11356170, 8943006

27. 3alpha,7alpha,12alpha-trihydroxy-5beta-cholest-24-enoyl-CoA hydratase, EC 4.2.1.107
   3alpha,7alpha,12alpha-trihydroxy-5beta-cholest-24-enoyl-CoA + H2O → (24R,25R)3alpha,7alpha,12alpha,24-tetrahydroxy-5beta-cholestanoyl-CoA  (peroxisome)
   Genes: ACAA1 and EHHADH and HSD17B4
   Evidence: PMID 8902629, 10709654

28. 3-hydroxyacyl-CoA dehydrogenase, EC 1.1.1.35, 1.1.1.211
   (24R,25R)3alpha,7alpha,12alpha,24-tetrahydroxy-5beta-cholestanoyl-CoA + NAD+ → 3alpha,7alpha,12alpha-trihydroxy-5beta-24-oxocholestanoyl-CoA + H+ + NADH  (peroxisome)
   Genes: ACAA1 and EHHADH and HSD17B4
   Evidence: PMID 11330072, 10709654

29. propanoyl-CoA C-acyltransferase, EC 2.3.1.176, 2.3.1.16
   3alpha,7alpha,12alpha-trihydroxy-5beta-24-oxocholestanoyl-CoA + CoA → choloyl-CoA + propanoyl-CoA  (peroxisome)
   Genes: ACAA1 or SCP2 or MYO5B
   Evidence: PMID 1121274, 11356164, 6378901

30. bile acid-CoA: amino acid N-acyltransferase, EC 2.3.1.65
   choloyl-CoA + glycine → CoA + glycocholate  (peroxisome)
   Genes: BAAT

31. choloyl-CoA hydrolase, EC 3.1.2.27
   choloyl-CoA + H2O → cholate + CoA + H+  (peroxisome)
   Genes: ACOT8
   Evidence: PMID 11454857, 10944470, 10817395, 11673457

32. Choloyl-CoA:glycine N-choloyltransferase, EC 2.3.1.65
   choloyl-CoA + taurine → CoA + taurocholate  (peroxisome)
   Genes: BAAT
   Evidence: PMID 10884298, 12239217, 12543708, 15026425, 3741411, 6884990

33. choloyl-CoA phosphorylation
   ATP [cytosol] + choloyl-CoA [cytosol] + H2O [cytosol] → ADP [cytosol] + choloyl-CoA [peroxisome] + H+ [cytosol] + Pi [cytosol]
   Genes: IDH3G or PDZD4 or ABCD1 or SRPK3 or BCAP31
   Evidence: PMID 18619829, 6469982

34. choloyl-CoA hydrolase, EC 3.1.2.27
   choloyl-CoA + H2O → cholate + CoA + H+  (cytosol)
   Genes: ACOT8
   Evidence: PMID 10884298

35. cytochrome P450 (cholate), EC 1.14.14.23
   cholate + H2O + NADP+ → 3alpha,12alpha-dihydroxy-5beta-cholanate + H+ + NADPH + O2  (cytosol)
   Genes: CYP7A1
   Evidence: PMID 12393855, 11344576

36. cholate-CoA ligase (3alpha,12alpha-dihydroxy-5beta-cholanate), EC 6.2.1.7
   3alpha,12alpha-dihydroxy-5beta-cholanate + ATP + CoA → AMP + deoxycholoyl-CoA + PPi  (cytosol)
   Genes: SLC27A5 or SLC27A2
   Evidence: PMID 6639941

37. bile acid-CoA:amino acid N-acyltransferase (taurodeoxycholate), EC 2.3.1.65
   CoA + H+ + taurodeoxycholate ⇌ deoxycholoyl-CoA + taurine  (cytosol)
   Genes: BAAT
   Evidence: PMID 11980911, 11980911, 10884298

38. deoxycholoyl-CoA to glycodeoxycholate conversion
   deoxycholoyl-CoA + glycine → CoA + glycodeoxycholate  (cytosol)

39. Glycodeoxycholate amidohydrolase, EC 3.5.1.24
   3alpha,12alpha-dihydroxy-5beta-cholanate + glycine + H+ ⇌ glycodeoxycholate + H2O  (cytosol)

40. Glycodeoxycholic acid sulfotransferase, EC 2.8.2.14
   glycodeoxycholate + PAPS → H+ + PAP + Glycodeoxycholic acid 3-sulfate  (cytosol)
   Genes: SULT2A1
   Evidence: PMID 16949895, 19131563, 25210150

41. 3'-Phosphoadenylylsulfate:taurolithocholate sulfotransferase, EC 2.8.2.14
   PAPS + taurolithocholate ⇌ H+ + PAP + sulfotaurolithocholate  (cytosol)
   Genes: SULT2A1

42. Choloyl-CoA:glycine N-choloyltransferase, EC 2.3.1.65
   choloyl-CoA + taurine → CoA + taurocholate  (cytosol)
   Genes: BAAT
   Evidence: PMID 10884298, 12239217, 12543708, 15026425, 3741411, 6884990

43. Taurocholic acid sulfotransferase, EC 2.8.2.14
   PAPS + taurocholate → H+ + PAP + Taurocholic acid 3-sulfate  (cytosol)
   Genes: SULT2A1
   Evidence: PMID 16949895, 19131563, 25210150

44. 3alpha,7alpha-dihydroxy-5beta-cholanoyl-CoA:taurine N-choloyltransferase, EC 2.3.1.65
   chenodeoxycholoyl-CoA + taurine → CoA + taurochenodeoxycholate  (cytosol)
   Genes: BAAT
   Evidence: PMID 12810727, 6884990

45. Taurochenodeoxycholic acid 6alpha-hydroxylase, EC 1.14.14.57
   NADPH + O2 + taurochenodeoxycholate → H2O + NADP+ + taurohyocholic acid  (cytosol)
   Genes: CYP3A4
   Evidence: PMID 10216279, 17263554

46. Taurochenodeoxycholic acid sulfotransferase, EC 2.8.2.14
   PAPS + taurochenodeoxycholate → H+ + PAP + Taurochenodeoxycholic acid 3-sulfate  (cytosol)
   Genes: SULT2A1
   Evidence: PMID 16949895, 19131563, 25210150

47. bile acid-CoA:amino acid N-acyltransferase (lithocholate), EC 6.2.1.-, 2.3.1.65
   ATP + lithocholate + taurine → AMP + H+ + PPi + taurolithocholate  (cytosol)
   Genes: BAAT
   Evidence: PMID 11980911, 11980911

48. hypotaurine:NAD+ oxidoreductase
   H+ + NADH + taurine → H2O + hypotaurine + NAD+  (cytosol)
   Evidence: PMID 13979247, 16680556, 7295801 Closed in the default model.

49. hypotaurine to taurine conversion
   2 hypotaurine + O2 → 2 taurine  (cytosol) Closed in the default model.

50. taurine to tauro-alpha-muricholic acid conversion
   taurine + alpha-muricholoyl-CoA → CoA + H+ + tauro-alpha-muricholic acid  (cytosol)
   Evidence: PMID 12810727, 6884990

51. taurine to tauro-beta-muricholic acid conversion
   taurine + beta-muricholoyl-CoA → CoA + H+ + tauro-beta-muricholic acid  (cytosol)
   Evidence: PMID 12810727, 6884990

52. taurine to tauro-omega-muricholic acid conversion
   taurine + omega-muricholoyl-CoA → CoA + H+ + tauro-omega-muricholic acid  (cytosol)
   Evidence: PMID 12810727, 6884990

53. taurine to taurohyocholic acid conversion
   taurine + hyocholoyl-CoA → CoA + H+ + taurohyocholic acid  (cytosol)
   Evidence: PMID 12810727, 6884990

54. taurine to taurodehydrocholic acid conversion
   taurine + dehydrocholoyl-CoA → CoA + H+ + taurodehydrocholic acid  (cytosol)
   Evidence: PMID 12810727, 6884990

55. taurine to tauro-hyodeoxycholic acid conversion
   taurine + hyodeoxycholoyl-CoA → CoA + H+ + tauro-hyodeoxycholic acid  (cytosol)

56. taurine to tauroursodeoxycholate conversion
   taurine + ursodeoxycholoyl-CoA → CoA + tauroursodeoxycholate  (cytosol)

57. Transport of Bile Acid, Tauroursodeoxycholate, Active Transport
   ATP [cytosol] + H2O [cytosol] + tauroursodeoxycholate [cytosol] → ADP [cytosol] + H+ [cytosol] + Pi [cytosol] + tauroursodeoxycholate [extracellular]
   Genes: ABCB11 or ABCC3 or ABCC11
   Evidence: PMID 19498215

58. Tauroursodeoxycholic acid sulfotransferase, EC 2.8.2.14
   PAPS + tauroursodeoxycholate → H+ + PAP + Tauroursodeoxycholic acid 3-sulfate  (cytosol)
   Genes: SULT2A1
   Evidence: PMID 16949895, 19131563, 25210150

59. Formation of Tauroursodeoxycholate
   taurine + ursodeoxycholyl-CoA → CoA + tauroursodeoxycholate  (cytosol)
   Genes: BAAT
   Evidence: PMID 11344576, 6631218

60. 3-dehydro-deoxycholic acid formation, EC 1.14.14.57
   3alpha,12alpha-dihydroxy-5beta-cholanate + H+ + NADPH + O2 → 2 H2O + NADP+ + 3-dehydro-Deoxycholate  (cytosol)
   Genes: CYP3A4
   Evidence: PMID 15708356, 17263554

61. UDP-Glucuronosyltransferase (UGT) cytosolic (deoxycholic acid), EC 2.4.1.17
   3alpha,12alpha-dihydroxy-5beta-cholanate + UDP-glucuronate → UDP + Deoxycholic acid-24glucuronide, CDA-24G  (cytosol)
   Genes: UGT2B7 or UGT2A1
   Evidence: PMID 23756265, 21995321

62. UDP-Glucuronosyltransferase (UGT) cytosolic (deoxycholic acid), EC 2.4.1.17
   3alpha,12alpha-dihydroxy-5beta-cholanate + UDP-glucuronate → UDP + Deoxycholic acid-3glucuronide, CDA-3G  (cytosol)
   Genes: UGT2B7 or UGT2A1
   Evidence: PMID 23756265, 21995321

63. Deoxycholic acid sulfotransferase, EC 2.8.2.14
   3alpha,12alpha-dihydroxy-5beta-cholanate + PAPS → H+ + PAP + Deoxycholic acid 3-sulfate  (cytosol)
   Genes: SULT2A1
   Evidence: PMID 16949895, 19131563, 25210150

64. 3-dehydrocholic acid formation, EC 1.14.14.57
   cholate + H+ + NADPH + O2 → 2 H2O + NADP+ + 3-dehydrocholic acid  (cytosol)
   Genes: CYP3A4
   Evidence: PMID 15708356, 17263554

65. UDP-Glucuronosyltransferase (UGT) cytosolic (cholic acid), EC 2.4.1.17
   cholate + UDP-glucuronate → UDP + Cholic acid-24glucuronide, CA-24G  (cytosol)
   Genes: UGT2A1
   Evidence: PMID 10529008, 8244999, 21995321, 23756265

66. Cholic acid sulfotransferase, EC 2.8.2.14
   cholate + PAPS → H+ + PAP + Cholic acid 3-sulfate  (cytosol)
   Genes: SULT2A1
   Evidence: PMID 16949895, 19131563, 25210150

67. Choloyl-CoA:glycine N-choloyltransferase, EC 2.3.1.65
   choloyl-CoA + glycine → CoA + glycocholate  (cytosol)
   Genes: BAAT
   Evidence: PMID 10884298, 12239217, 12543708, 15026425, 3741411, 6884990

68. Glycocholic acid sulfotransferase, EC 2.8.2.14
   glycocholate + PAPS → H+ + PAP + Glycocholic acid 3-sulfate  (cytosol)
   Genes: SULT2A1
   Evidence: PMID 16949895, 19131563, 25210150

69. cytochrome P450 (5beta-cholestane-3alpha,7alpha-diol), EC 1.14.15.15
   5beta-cholestane-3alpha,7alpha-diol + H+ + NADPH + O2 → 5beta-cholestane-3alpha,7alpha,26-triol + H2O + NADP+  (mitochondria)
   Genes: CYP27A1
   Evidence: PMID 1708392, 2019602, 9660774

70. 5-Beta-Cytochrome P450, Family 27, Subfamily A, Polypeptide 1, EC 1.14.15.15
   5beta-cholestane-3alpha,7alpha,26-triol + H+ + NADPH + O2 → 3alpha,7alpha-dihydroxy-5beta-cholestan-26-al + 2 H2O + NADP+  (mitochondria)
   Genes: CYP27A1

71. cytochrome P450 (3alpha,7alpha-dihydroxy-5beta-cholestan-26-al), EC 1.14.15.15
   3alpha,7alpha-dihydroxy-5beta-cholestan-26-al + NADPH + O2 → 3alpha,7alpha-dihydroxy-5beta-cholestanate + H2O + NADP+  (mitochondria)
   Genes: CYP27A1
   Evidence: PMID 1708392, 9660774

72. cytochrome P450 (3alpha,7alpha-dihydroxy-5beta-cholestan-26-al), EC 1.14.14.55
   3alpha,7alpha-dihydroxy-5beta-cholestan-26-al + H2O + NADP+ ⇌ 3alpha,7alpha-dihydroxy-5beta-cholestanate + 2 H+ + NADPH  (mitochondria)
   Genes: CYP27A1
   Evidence: PMID 9660774

73. cytochrome P450 (5beta-cholestane-3alpha,7alpha,26-triol), EC 1.5.3.13, 1.5.3.14, 1.5.3.15, 1.5.3.16, 1.5.3.17
   5beta-cholestane-3alpha,7alpha,26-triol + NAD+ ⇌ 3alpha,7alpha-dihydroxy-5beta-cholestan-26-al + H+ + NADH  (mitochondria)
   Genes: CYP27A1
   Evidence: PMID 9660774

74. cytochrome P450 (5beta-cholestane-3alpha,7alpha,26-triol), EC 1.14.15.15
   5beta-cholestane-3alpha,7alpha,26-triol + NADP+ → 3alpha,7alpha-dihydroxy-5beta-cholestan-26-al + H+ + NADPH  (mitochondria)
   Genes: CYP27A1
   Evidence: PMID 1708392, 9660774

75. cytochrome P450 (5beta-cholestane-3alpha,7alpha-diol), EC 1.14.15.15
   5beta-cholestane-3alpha,7alpha-diol + H+ + NADPH + O2 → 5beta-cholestane-3alpha,7alpha,27-triol + H2O + NADP+  (mitochondria)
   Genes: CYP27A1
   Evidence: PMID 11454857

76. cytochrome P450 (5beta-cholestane-3alpha,7alpha,27-triol), EC 1.14.15.15
   5beta-cholestane-3alpha,7alpha,27-triol + NAD+ → 3alpha,7alpha-dihydroxy-5beta-cholestan-27-al + H+ + NADH  (mitochondria)
   Genes: CYP27A1
   Evidence: PMID 9660774

77. cytochrome P450 (3alpha,7alpha-dihydroxy-5beta-cholestan-27-al), EC 1.14.15.15
   3alpha,7alpha-dihydroxy-5beta-cholestan-27-al + H2O + NADP+ → 3alpha,7alpha-dihydroxy-5beta-cholestanate + 2 H+ + NADPH  (mitochondria)
   Genes: CYP27A1
   Evidence: PMID 9660774

78. 3alpha,7alpha-dihydroxy-5beta-cholestanate:CoA ligase (AMP-forming), EC 6.2.1.28, 6.2.1.7
   3alpha,7alpha-dihydroxy-5beta-cholestanate + ATP + CoA → 25(R)DHCA-CoA + AMP + PPi  (endoplasmic reticulum)
   Genes: SLC27A5 or SLC27A2
   Evidence: PMID 10198260, 12543708, 3183523

79. alpha-methylacyl-CoA racemase (reductase), EC 5.1.99.4
   25(R)DHCA-CoA + 0.5 O2 → 3alpha,7alpha-dihydroxy-5beta-cholest-24-enoyl-CoA + H2O  (endoplasmic reticulum)
   Genes: AMACR

80. 3alpha,7alpha-dihydroxy-5beta-cholestanate:CoA ligase (AMP-forming), EC 6.2.1.28, 6.2.1.7
   3alpha,7alpha-dihydroxy-5beta-cholestanate + ATP + CoA → 25(R)DHCA-CoA + AMP + PPi  (peroxisome)
   Genes: SLC27A5 or SLC27A2
   Evidence: PMID 10198260, 12543708, 3183523

81. alpha-methylacyl-CoA racemase (reductase), EC 5.1.99.4
   25(R)DHCA-CoA + 0.5 O2 → 3alpha,7alpha-dihydroxy-5beta-cholest-24-enoyl-CoA + H2O  (peroxisome)
   Genes: AMACR

82. 3alpha,7alpha,12alpha-trihydroxy-5beta-cholest-24-enoyl-CoA hydratase, EC 4.2.1.107
   3alpha,7alpha-dihydroxy-5beta-cholest-24-enoyl-CoA + H2O → (24R,25R)3alpha,7alpha,24-trihydroxy-5beta-cholestanoyl-CoA  (peroxisome)
   Genes: EHHADH or HSD17B4
   Evidence: PMID 8902629, 19357427

83. Hydroxysteroid (17-Beta) Dehydrogenase 4
   (24R,25R)3alpha,7alpha,24-trihydroxy-5beta-cholestanoyl-CoA + 2 H+ + 2 NADPH + O2 → 3alpha,7alpha-dihydroxy-5beta-cholest-24-enoyl-CoA + 3 H2O + 2 NADP+  (peroxisome)
   Genes: HSD17B4

84. Peroxisomal Thiolase 2, EC 2.7.7.4
   7 3alpha,7alpha-dihydroxy-5beta-cholest-24-enoyl-CoA + 3 CO2 + 8 CoA + 2 H2O → 8 propanoyl-CoA + 7 chenodeoxyglycocholoyl-CoA  (peroxisome)
   Genes: SCP2
   Evidence: PMID 1703300

85. bile acid-CoA: amino acid N-acyltransferase, EC 2.3.1.65
   glycine + chenodeoxyglycocholoyl-CoA → CoA + glycochenodeoxycholate  (peroxisome)
   Genes: BAAT

86. (24R,25R)-3alpha,7alpha,24-trihydroxy-5beta-cholestanoyl-CoA:NAD+ oxidoreductase, EC 4.2.1.107
   (24R,25R)3alpha,7alpha,24-trihydroxy-5beta-cholestanoyl-CoA + NAD+ → 3alpha,7alpha-dihydroxy-24-oxo-5beta-cholestanoyl coa + H+ + NADH  (peroxisome)
   Genes: ACAA1 and EHHADH and HSD17B4
   Evidence: PMID 8902629

87. Propanoyl-CoA:acetyl-CoA C-acyltransferase, EC 2.3.1.176
   3alpha,7alpha-dihydroxy-24-oxo-5beta-cholestanoyl coa + CoA → chenodeoxycholoyl-CoA + propanoyl-CoA  (peroxisome)
   Genes: ACAA1 or SCP2 or MYO5B
   Evidence: PMID 1703300, 10706581

88. bile acid-CoA: amino acid N-acyltransferase, EC 2.3.1.65
   chenodeoxycholoyl-CoA + glycine → CoA + glycochenodeoxycholate  (peroxisome)
   Genes: BAAT

89. chenodeoxycholoyl-CoA hydrolase, EC 3.1.2.2
   chenodeoxycholoyl-CoA + H2O → chenodiol + CoA + H+  (peroxisome)
   Genes: ACOT1 or ACOT7 or BAAT
   Evidence: PMID 11673457, 11454857, 10944470, 10817395

90. 3alpha,7alpha-dihydroxy-5beta-cholanoyl-CoA:taurine N-choloyltransferase, EC 2.3.1.65
   chenodeoxycholoyl-CoA + taurine → CoA + taurochenodeoxycholate  (peroxisome)
   Genes: BAAT
   Evidence: PMID 12810727, 6884990

91. 3alpha,7alpha-dihydroxy-5beta-cholestanoyl-CoA 25-epimerase, EC 5.1.99.4
   25(R)DHCA-CoA ⇌ 25(S)DHCA-CoA  (peroxisome)
   Genes: AMACR
   Evidence: PMID 7649182, 11060344, 10655068

92. acyl-CoA oxidase (25(S)DHCA-CoA), EC 1.17.99.3
   25(S)DHCA-CoA + FAD → 3alpha,7alpha-dihydroxy-5beta-cholest-24-enoyl-CoA + FADH2  (peroxisome)
   Genes: ACOX2
   Evidence: PMID 8943006, 8387517

93. propionyl-CoA C2-trimethyltridecanoyltransferase, EC 2.3.1.176
   25(R)DHCA-CoA + CoA + O2 → chenodeoxycholoyl-CoA + H2O + propanoyl-CoA  (peroxisome)
   Genes: SCP2
   Evidence: PMID 10706581

94. chenodeoxycholate:CoA ligase (AMP-forming), EC 6.2.1.7
   ATP + chenodiol + CoA → AMP + chenodeoxycholoyl-CoA + PPi  (endoplasmic reticulum)
   Genes: SLC27A5 or SLC27A2
   Evidence: PMID 10749848, 10884298, 15026425, 438652, 6173037

95. cholesterol,NADPH-hemoprotein reductase:oxygen oxidoreductase (24-hydroxylating), EC 1.14.14.25
   cholesterol + H+ + NADPH + O2 → 24-hydroxycholesterol + H2O + NADP+  (cytosol)
   Genes: CYP46A1
   Evidence: PMID 14640697, 10377398

96. cytochrome P450 (24-hydroxycholesterol), EC 1.14.14.26
   24-hydroxycholesterol + H+ + NADPH + O2 → cholest-5-ene-3beta,7alpha,24(S)-triol + H2O + NADP+  (cytosol)
   Genes: CYP39A1
   Evidence: PMID 10748047

97. hydroxy-delta-5-steroid dehydrogenase, 3 beta- and steroid delta-isomerase, EC 1.1.1.181
   cholest-5-ene-3beta,7alpha,24(S)-triol + NAD+ → 4-cholesten-7alpha,24(S)-diol-3-one + H+ + NADH  (cytosol)
   Genes: HSD3B7
   Evidence: PMID 12679481, 11067870

98. cytochrome P450 (4-cholesten-7alpha,24(S)-diol-3-one), EC 1.14.14.139
   4-cholesten-7alpha,24(S)-diol-3-one + H+ + NADPH + O2 → 4-cholesten-7alpha,12alpha,24(S)-triol-3-one + H2O + NADP+  (cytosol)
   Genes: CYP8B1
   Evidence: PMID 10051404

99. aldo-keto reductase (4-cholesten-7alpha,12alpha,24(S)-triol-3-one), EC 1.3.1.3
   4-cholesten-7alpha,12alpha,24(S)-triol-3-one + H+ + NADPH → 5beta-cholestan-7alpha,12alpha,24(S)-triol-3-one + NADP+  (cytosol)
   Genes: AKR1D1
   Evidence: PMID 7508385

100. aldo-keto reductase (5beta-cholestan-7alpha,12alpha,24(S)-triol-3-one), EC 1.1.1.50
   5beta-cholestan-7alpha,12alpha,24(S)-triol-3-one + H+ + NADPH → 5beta-cholestan-3alpha,7alpha,12alpha,24(S)-tetrol + NADP+  (cytosol)
   Genes: AKR1C4
   Evidence: PMID 11158055

101. aldo-keto reductase (4-cholesten-7alpha,24(S)-diol-3-one), EC 1.3.1.3
   4-cholesten-7alpha,24(S)-diol-3-one + H+ + NADPH → 5beta-cholestan-7alpha,24(S)-diol-3-one + NADP+  (cytosol)
   Genes: AKR1D1
   Evidence: PMID 7508385

102. aldo-keto reductase (5beta-cholestan-7alpha,24(S)-diol-3-one), EC 1.1.1.50
   5beta-cholestan-7alpha,24(S)-diol-3-one + H+ + NADPH → 5beta-cholestan-3alpha,7alpha,24(S)-triol + NADP+  (cytosol)
   Genes: AKR1C4
   Evidence: PMID 11158055

103. cytochrome P450 (5beta-cholestan-3alpha,7alpha,12alpha,24(S)-tetrol), EC 1.14.15.15
   5beta-cholestan-3alpha,7alpha,12alpha,24(S)-tetrol + H+ + NADPH + O2 → 5beta-cholestan-3alpha,7alpha,12alpha,24(S),27-pentol + H2O + NADP+  (mitochondria)
   Genes: CYP27A1
   Evidence: PMID 1708392, 2019602, 9660774

104. cytochrome P450 (5beta-cholestan-3alpha,7alpha,12alpha,24(S),27-pentol), EC 1.14.15.15
   5beta-cholestan-3alpha,7alpha,12alpha,24(S),27-pentol + H+ + NADPH + O2 → 3alpha,7alpha,12alpha,24(S)-tetrahydroxy-5beta-cholestan-27-al + 2 H2O + NADP+  (mitochondria)
   Genes: CYP27A1
   Evidence: PMID 1708392, 9660774

105. cytochrome P450 (3alpha,7alpha,12alpha,24(S)-tetrahydroxy-5beta-cholestan-27-al), EC 1.14.15.15
   3alpha,7alpha,12alpha,24(S)-tetrahydroxy-5beta-cholestan-27-al + NADPH + O2 → H2O + NADP+ + tetraHCA  (mitochondria)
   Genes: CYP27A1
   Evidence: PMID 1708392, 9660774

106. cytochrome P450 (5beta-cholestan-3alpha,7alpha,24(S)-triol), EC 1.14.15.15
   5beta-cholestan-3alpha,7alpha,24(S)-triol + H+ + NADPH + O2 → 5beta-cholestan-3alpha,7alpha,24(S),27-tetrol + H2O + NADP+  (mitochondria)
   Genes: CYP27A1
   Evidence: PMID 1708392, 2019602, 9660774

107. cytochrome P450 (5beta-cholestan-3alpha,7alpha,24(S),27-tetrol), EC 1.14.15.15
   5beta-cholestan-3alpha,7alpha,24(S),27-tetrol + H+ + NADPH + O2 → 3alpha,7alpha,24(S)-trihydroxy-5beta-cholestan-27-al + 2 H2O + NADP+  (mitochondria)
   Genes: CYP27A1
   Evidence: PMID 1708392, 9660774

108. cytochrome P450 (3alpha,7alpha,24(S)-trihydroxy-5beta-cholestan-27-al), EC 1.14.15.15
   3alpha,7alpha,24(S)-trihydroxy-5beta-cholestan-27-al + NADPH + O2 → 3,7,24THCA + H2O + NADP+  (mitochondria)
   Genes: CYP27A1
   Evidence: PMID 1708392, 9660774

109. cholate-CoA ligase (tetraHCA), EC 6.2.1.7
   ATP + CoA + tetraHCA → 25(R)TetraHCA-CoA + AMP + PPi  (cytosol)
   Genes: SLC27A5 or SLC27A2
   Evidence: PMID 10479480, 10749848, 11980911

110. cholate-CoA ligase (3,7,24THCA), EC 6.2.1.7
   3,7,24THCA + ATP + CoA → 3,7,24THCA-CoA + AMP + PPi  (cytosol)
   Genes: SLC27A5 or SLC27A2
   Evidence: PMID 10479480, 10749848, 11980911

111. alpha-methylacyl-CoA racemase (25(R)TetraHCA-CoA), EC 5.1.99.4
   25(R)TetraHCA-CoA → (24R,25R)3alpha,7alpha,12alpha,24-tetrahydroxy-5beta-cholestanoyl-CoA  (peroxisome)
   Genes: AMACR
   Evidence: PMID 7649182, 11060344, 10655068

112. alpha-methylacyl-CoA racemase (3,7,24THCA-CoA), EC 5.1.99.4
   3,7,24THCA-CoA → (24R,25R)3alpha,7alpha,24-trihydroxy-5beta-cholestanoyl-CoA  (peroxisome)
   Genes: AMACR
   Evidence: PMID 7649182, 11060344, 10655068

113. cholesterol,NADPH:oxygen oxidoreductase (5alpha,6alpha-epoxidizing), EC 1.14.15.15
   cholesterol + H+ + NADPH + O2 → 26-hydroxycholesterol + H2O + NADP+  (mitochondria)
   Genes: CYP27A1
   Evidence: PMID 1708392

114. cytochrome P450 (26-hydroxycholesterol), EC 1.14.15.15
   26-hydroxycholesterol + NADP+ ⇌ 3beta-hydroxy-5-cholestenal + H+ + NADPH  (mitochondria)
   Genes: CYP27A1
   Evidence: PMID 9660774

115. cytochrome P450 (3beta-hydroxy-5-cholestenal), EC 1.14.15.15
   3beta-hydroxy-5-cholestenal + H2O + NADP+ ⇌ 3beta-hydroxy-5-cholestene-27-oate + 2 H+ + NADPH  (mitochondria)
   Genes: CYP27A1
   Evidence: PMID 9660774

116. cytochrome P450 (3beta-hydroxy-5-cholestene-27-oate), EC 1.14.15.15
   3beta-hydroxy-5-cholestene-27-oate + H+ + NADPH + O2 → 3beta,7alpha-dihydroxy-5-cholestenoate + H2O + NADP+  (mitochondria)
   Genes: CYP27A1
   Evidence: PMID 9660774